Pathway: Biosynthesis of various siderophores - Acinetobacter baumannii ZW85-1
KEGG pathway abaz00975
Organism: Acinetobacter baumannii ZW85-1 (Prokaryotes > Bacteria > other Gammaproteobacteria > Acinetobacter)
Derived from the reference map by orthology, which does not show that the pathway is active here.
Class: Metabolism > Biosynthesis of other secondary metabolites

Reactions
* 2-[(2-Aminoethylcarbamoyl)methyl]-2-hydroxybutanedioate => 2-[(L-Alanin-3-ylcarbamoyl)methyl]-3-(2-aminoethylcarbamoyl)-2-hydroxypropanoate. ATP + 2-[(2-Aminoethylcarbamoyl)methyl]-2-hydroxybutanedioate + L-2,3-Diaminopropanoate <=> AMP + Diphosphate + 2-[(L-Alanin-3-ylcarbamoyl)methyl]-3-(2-aminoethylcarbamoyl)-2-hydroxypropanoate (R12311, EC 6.3.2.55). Catalysed by 2-[(L-alanin-3-ylcarbamoyl)methyl]-3-(2-aminoethylcarbamoyl)-2-hydroxypropanoate/diaminobutyryl-citryl-ethanolamine synthase: P795_9035.
* Links L-Aspartate 4-semialdehyde and L-2,4-Diaminobutanoate. L-Glutamate + L-Aspartate 4-semialdehyde <=> 2-Oxoglutarate + L-2,4-Diaminobutanoate (R06977, EC 2.6.1.76). Catalysed by diaminobutyrate-2-oxoglutarate transaminase: P795_4685.
* Links L-2,4-Diaminobutanoate and 1,3-Diaminopropane. L-2,4-Diaminobutanoate <=> 1,3-Diaminopropane + CO2 (R07650, EC 4.1.1.86). Catalysed by L-2,4-diaminobutyrate decarboxylase: P795_4690.
* Cadaverine + FADH2 + Oxygen <=> N-Hydroxycadaverine + FAD + H2O (R13598, EC 1.14.13.-). Catalysed by putrescine/cadaverine/1,3-diaminopropane N-hydroxylase: P795_5010, P795_9045.

Other genes on the map
* P795_9030: siderophore biosynthesis protein, IucA/IucC family [K23375; EC 6.3.2.56, 6.3.2.-]
